Alternate Carbon Metabolism in an organism or community that the file does not name
Subsystem of SRR9275310.asm1 (Gibbons-Lab/2021_microbiome_course_data), a genome-scale metabolic model of an organism or community that the file does not name. It holds 152 reactions and 119 genes.
The model file names no subsystems; reactions are grouped by the subsystem or pathway that their identifiers have in BiGG, VMH, KEGG or MetaCyc, so a group may be only a fragment of its pathway.

1. S-Propane-1,2-diol facilitated transport (12PPDt)
   (S)-Propane-1,2-diol [extracellular space] <=> (S)-Propane-1,2-diol [cytosol]
   Genes: k141_264_26
   MetaNetX MNXR94684

2. Lacaldehyde reductase (S-propane-1,2-diol forming) (LCARS), EC 1.1.1.77
   H+ + L-Lactaldehyde + NADH <=> (S)-Propane-1,2-diol + NAD+  (cytosol)
   Genes: k141_753_46
   Rhea 15933, 15934; KEGG R02258; MetaNetX MNXR95714

3. 1,3-propanediol dehydrogenase (13PPDH2)
   3-Hydroxypropanal + H+ + NADPH <=> 1,3-Propanediol + NADP+  (cytosol)
   Genes: k141_667_45

4. 2-dehydro-D-gluconate reductase (NADH) (2DGLCNRx)
   2-Dehydro-D-gluconate + H+ + NADH => D-Gluconate + NAD+  (cytosol)
   Genes: k141_592_1
   Rhea 27910, 27911; MetaNetX MNXR94783

5. 5-keto-D-gluconate 5-reductase (5DKGR)
   D-Gluconate + NAD+ <=> 5-Dehydro-D-gluconate + H+ + NADH  (cytosol)
   Genes: k141_160_183

6. 5-dehydro-D-gluconate reductase (5DGLCNR), EC 1.1.1.69
   5-Dehydro-D-gluconate + H+ + NADPH => D-Gluconate + NADP+  (cytosol)
   Genes: k141_160_183
   Rhea 23936, 23937; KEGG R01740; MetaNetX MNXR95065

7. L-idonate 5-dehydrogenase (IDOND), EC 1.1.1.264, 1.1.1.366
   5-Dehydro-D-gluconate + H+ + NADH <=> L-Idonate + NAD+  (cytosol)
   Rhea 21172, 21173; KEGG R05683; MetaNetX MNXR100801

8. 2-dehydro-D-gluconate reductase (NADPH) (2DGLCNRy), EC 1.1.1.215
   2-Dehydro-D-gluconate + H+ + NADPH => D-Gluconate + NADP+  (cytosol)
   Genes: k141_592_1
   Rhea 16653, 16654; KEGG R01739; MetaNetX MNXR94784

9. 3-hydroxycinnamate hydroxylase (3HCINNMH), EC 1.14.13.127
   3-hydroxycinnamic acid + H+ + NADH + O2 => 2,3-dihydroxicinnamic acid + H2O + NAD+  (cytosol)
   Rhea 27846, 27847; KEGG R06787; MetaNetX MNXR94893

10. 2,3-dihydroxycinnamate 1,2-dioxygenase (DHCINDO), EC 1.13.11.16
   2,3-dihydroxicinnamic acid + O2 => H+ + 2-hydroxy-6-ketononatrienedioate  (cytosol)
   KEGG R06788; MetaNetX MNXR97379

11. 2-hydroxy-6-ketononotrienedioate hydrolase (HKNTDH), EC 3.7.1.14
   H2O + 2-hydroxy-6-ketononatrienedioate => Fumarate + H+ + 2-Oxopent-4-enoate  (cytosol)
   MetaNetX MNXR138519

12. 2-oxopent-4-enoate hydratase (OP4ENH), EC 4.2.1.80
   H2O + 2-Oxopent-4-enoate => 4-Hydroxy-2-oxopentanoate  (cytosol)
   Rhea 22580, 22581; MetaNetX MNXR126136

13. 4-hydroxy-2-oxopentanoate aldolase (HOPNTAL), EC 4.1.2.n4, 4.1.3.39
   4-Hydroxy-2-oxopentanoate => Acetaldehyde + Pyruvate  (cytosol)
   KEGG R00750; MetaNetX MNXR100679

14. Aldehyde dehydrogenase (acetaldehyde, NADP) (ALDD2y), EC 1.2.1.-, 1.2.1.4, 1.2.1.5
   Acetaldehyde + H2O + NADP+ => Acetate + 2 H+ + NADPH  (cytosol)
   Genes: k141_1103_121 or k141_1270_32 or k141_667_45
   Rhea 25298, 25299; KEGG R00711; MetaNetX MNXR95750

15. 2-dehydro-3-deoxy-6-phosphogalactonate aldolase (DDPGALA), EC 4.1.2.21, 4.1.2.55
   2-Dehydro-3-deoxy-D-galactonate 6-phosphate <=> Glyceraldehyde 3-phosphate + Pyruvate  (cytosol)
   Rhea 24464, 24465; KEGG R01064; MetaNetX MNXR97220

16. Tagatose-bisphosphate aldolase (TGBPA), EC 4.1.2.40
   D-Tagatose 1,6-biphosphate <=> Dihydroxyacetone phosphate + Glyceraldehyde 3-phosphate  (cytosol)
   Genes: k141_1131_26
   Rhea 22948, 22949; KEGG R01069; MetaNetX MNXR104798

17. Alkaline phosphatase (ALKP), EC 3.1.3.1, 3.1.3.2
   Dihydroxyacetone phosphate + H2O => Dihydroxyacetone + Phosphate  (cytosol)
   Genes: k141_191_19 or k141_2105_26 or k141_749_27
   Rhea 51728, 51729; KEGG R01010; MetaNetX MNXR95764

18. Dihydroxyacetone phosphotransferase (DHAPT), EC 2.7.1.121
   Dihydroxyacetone + Phosphoenolpyruvate => Dihydroxyacetone phosphate + Pyruvate  (cytosol)
   Genes: k141_1967_91
   Rhea 18381, 18382; KEGG R01012; MetaNetX MNXR97364

19. L-fuculose 1-phosphate aldolase (FCLPA), EC 4.1.2.17
   L-Fuculose 1-phosphate <=> Dihydroxyacetone phosphate + L-Lactaldehyde  (cytosol)
   Genes: k141_750_24
   Rhea 12933, 12934; KEGG R02262; MetaNetX MNXR99470

20. Glycerol-3-phosphate dehydrogenase (NADP) (G3PD2), EC 1.1.1.94
   Glycerol 3-phosphate + NADP+ <=> Dihydroxyacetone phosphate + H+ + NADPH  (cytosol)
   Genes: k141_1745_32
   Rhea 11096, 11097; KEGG R00844; MetaNetX MNXR99877

21. Rhamnulose-1-phosphate aldolase (RMPA), EC 4.1.2.19
   L-Rhamnulose 1-phosphate <=> Dihydroxyacetone phosphate + L-Lactaldehyde  (cytosol)
   Genes: k141_753_47 or k141_753_50
   Rhea 19689, 19690; KEGG R02263; MetaNetX MNXR104043

22. 3-(3-hydroxy-phenyl)propionate hydroxylase (3HPPPNH), EC 1.14.13.127
   3-(3-hydroxy-phenyl)propionate + H+ + NADH + O2 => 3-(2,3-Dihydroxyphenyl)propanoate + H2O + NAD+  (cytosol)
   Rhea 24785, 24786; KEGG R06786; MetaNetX MNXR94903

23. 2,3-dihydroxypheylpropionate 1,2-dioxygenase (HPPPNDO), EC 1.13.11.16
   3-(2,3-Dihydroxyphenyl)propanoate + O2 => H+ + 2-Hydroxy-6-oxonona-2,4-diene-1,9-dioate  (cytosol)
   Rhea 23840, 23841; KEGG R04376; MetaNetX MNXR100695

24. 2-hydroxy-6-ketonona-2,4-dienedioic acid hydrolase (HKNDDH), EC 3.7.1.14
   H2O + 2-Hydroxy-6-oxonona-2,4-diene-1,9-dioate => H+ + 2-Oxopent-4-enoate + Succinate  (cytosol)
   MetaNetX MNXR138518

25. 3-oxoacid CoA-transferase (Succinyl-CoA: 3-methylbutanoate) (OCOAT2r)
   3-Methylbutanoic acid + Succinyl-CoA <=> Isovaleryl-CoA + Succinate  (cytosol)
   Genes: k141_160_217
   MetaNetX MNXR102149

26. 3-Methylbutanoyl-CoA:(acceptor) 2,3-oxidoreductase (MBCOAi), EC 1.3.8.4, 1.3.8.7, 1.3.99.10
   FAD + Isovaleryl-CoA <=> 3-Methylbut-2-enoyl-CoA + FADH2  (cytosol)
   Rhea 12276, 12277; KEGG R04095; MetaNetX MNXR95318

27. Propanoyl-CoA: succinate CoA-transferase (PPCSCT), EC 2.8.3.1
   Propanoyl-CoA + Succinate => Propionate (n-C3:0) + Succinyl-CoA  (cytosol)
   Genes: k141_160_217
   MetaNetX MNXR103103

28. Acetate-CoA ligase (ADP-forming) (ACCOAL), EC 6.2.1.13
   ATP + CoA + Propionate (n-C3:0) => ADP + Phosphate + Propanoyl-CoA  (cytosol)
   Genes: k141_753_59
   MetaNetX MNXR95221

29. Phosphate acetyltransferase (PTA2), EC 2.3.1.222, 2.3.1.8
   Phosphate + Propanoyl-CoA => CoA + Propanoyl phosphate  (cytosol)
   Genes: k141_1217_94 or k141_58_190
   Rhea 28046, 28047; KEGG R00921; MetaNetX MNXR102416

30. Propionate kinase (PPAKr), EC 2.7.2.15
   ADP + Propanoyl phosphate <=> ATP + Propionate (n-C3:0)  (cytosol)
   Genes: k141_58_191
   MetaNetX MNXR95897

31. Methylmalonyl-CoA mutase (MMM)
   Succinyl-CoA => (S)-Methylmalonyl-CoA  (cytosol)
   Genes: k141_373_15
   MetaNetX MNXR101660

32. Methylmalonyl-CoA decarboxylase (MMCD), EC 4.1.1.41, 4.1.1.9
   H+ + (S)-Methylmalonyl-CoA => CO2 + Propanoyl-CoA  (cytosol)
   Genes: k141_1131_21
   Rhea 21396, 21397; KEGG R00923; MetaNetX MNXR101656

33. Methylmalonyl-CoA epimerase (MME), EC 5.1.99.1
   (R)-Methylmalonyl-CoA <=> (S)-Methylmalonyl-CoA  (cytosol)
   Genes: k141_1131_20
   Rhea 20553, 20554; KEGG R02765; MetaNetX MNXR101657

34. Methylmalonyl-CoA mutase (MMM2), EC 5.4.99.2
   Succinyl-CoA => (R)-Methylmalonyl-CoA  (cytosol)
   Genes: k141_373_15 or (k141_373_14 and k141_373_15)
   Rhea 22888, 22889; KEGG R00833; MetaNetX MNXR101661

35. N-acetylmuramate 6-phosphate hydrolase (ACM6PH), EC 4.2.1.126
   N-acetylmuramate 6-phosphate + H2O => N-Acetyl-D-glucosamine 6-phosphate + D-Lactate  (cytosol)
   Genes: k141_58_151
   Rhea 26410, 26411; KEGG R08555; MetaNetX MNXR95273

36. N-acetylglucosamine-6-phosphate deacetylase (AGDC), EC 3.5.1.25
   N-Acetyl-D-glucosamine 6-phosphate + H2O => Acetate + D-Glucosamine 6-phosphate  (cytosol)
   Genes: k141_1967_110 or k141_58_108
   Rhea 22936, 22937; KEGG R02059; MetaNetX MNXR95528

37. Glucosamine-6-phosphate deaminase (G6PDA), EC 3.5.99.6
   D-Glucosamine 6-phosphate + H2O => D-Fructose 6-phosphate + Ammonium  (cytosol)
   Genes: k141_161_70
   KEGG R00765; MetaNetX MNXR99905

38. D-fructose 6-phosphate phosphatase (F6PP)
   D-Fructose 6-phosphate + H2O => D-Fructose + Phosphate  (cytosol)
   Genes: k141_264_42 or k141_389_38
   MetaNetX MNXR99077

39. Hexokinase (D-fructose:ATP) (HEX7), EC 2.7.1.1, 2.7.1.4
   ATP + D-Fructose => ADP + D-Fructose 6-phosphate + H+  (cytosol)
   Genes: k141_160_66 or k141_1780_7 or k141_1908_7 or k141_195_18 or k141_491_4
   KEGG R00867; MetaNetX MNXR100614

40. Mannose-6-phosphate isomerase (MAN6PI), EC 5.3.1.8
   D-Mannose 6-phosphate <=> D-Fructose 6-phosphate  (cytosol)
   Genes: k141_616_20 or k141_691_11 or k141_750_16 or k141_960_34
   KEGG R01819; MetaNetX MNXR101382

41. Sorbitol-6-phosphate dehydrogenase (SBTPD), EC 1.1.1.140
   NAD+ + D-Sorbitol 6-phosphate <=> D-Fructose 6-phosphate + H+ + NADH  (cytosol)
   Rhea 19837, 19838; KEGG R05607; MetaNetX MNXR104285

42. Xylose isomerase (XYLI2), EC 5.3.1.5
   D-Glucose <=> D-Fructose  (cytosol)
   Genes: k141_1747_30
   Rhea 28546, 28547; KEGG R00307; MetaNetX MNXR105254

43. N-acetylmannosamine 6-phosphate epimerase (AMANAPEr), EC 5.1.3.9
   N-Acetyl-D-mannosamine 6-phosphate <=> N-Acetyl-D-glucosamine 6-phosphate  (cytosol)
   Rhea 25257, 25258; KEGG R02087; MetaNetX MNXR95804

44. N-Acetylneuraminate lyase (ACNML), EC 4.1.3.3
   N-Acetylneuraminate => N-Acetyl-D-mannosamine + Pyruvate  (cytosol)
   Genes: k141_1103_81 or k141_1169_31
   Rhea 23296, 23297; KEGG R01811; MetaNetX MNXR95296

45. N-acetyl-D-mannosamine kinase (AMANK), EC 2.7.1.60
   N-Acetyl-D-mannosamine + ATP => N-Acetyl-D-mannosamine 6-phosphate + ADP + H+  (cytosol)
   Genes: k141_160_66 or k141_1619_106 or k141_1780_7
   Rhea 25253, 25254; KEGG R02705; MetaNetX MNXR95805

46. Alcohol dehydrogenase (glycerol) (ALCD19), EC 1.1.1.21, 1.1.1.72
   D-Glyceraldehyde + H+ + NADH <=> Glycerol + NAD+  (cytosol)
   Genes: k141_1103_26 or k141_58_129 or k141_610_12 or k141_753_46
   Rhea 30027, 30028; KEGG R01036; MetaNetX MNXR95709

47. Alcohol dehydrogenase (butanol) (ALCD4), EC 1.1.1.-
   Butanol + NAD+ <=> Butanal + H+ + NADH  (cytosol)
   Genes: k141_753_46
   Rhea 33199, 33200; KEGG R03544; MetaNetX MNXR95728

48. Aldehyde dehydrogenase (butanal, NAD) (ALDD4)
   Butanal + H2O + NAD+ => Butyrate (n-C4:0) + 2 H+ + NADH  (cytosol)
   MetaNetX MNXR95755

49. Aldehyde dehydrogenase (propanal, NADP) (ALDD3y)
   H2O + NADP+ + Propanal => 2 H+ + NADPH + Propionate (n-C3:0)  (cytosol)
   Genes: k141_667_45
   MetaNetX MNXR95754

50. Altronate hydrolase (ALTRH), EC 4.2.1.7
   D-Altronate => 2-Dehydro-3-deoxy-D-gluconate + H2O  (cytosol)
   Genes: k141_667_3
   Rhea 15957, 15958; KEGG R01540; MetaNetX MNXR138045

51. 2-dehydro-3-deoxygluconokinase (DDGLK), EC 2.7.1.178, 2.7.1.45
   2-Dehydro-3-deoxy-D-gluconate + ATP => 2-Dehydro-3-deoxy-D-gluconate 6-phosphate + ADP + H+  (cytosol)
   Genes: k141_667_5
   Rhea 14797, 14798; KEGG R01541; MetaNetX MNXR138209

52. L-fucose isomerase (ARABDI), EC 5.3.1.3
   D Arabinose <=> D-Ribulose  (cytosol)
   Genes: k141_1603_14
   Rhea 13849, 13850; KEGG R01577; MetaNetX MNXR95909

53. L-arabinose isomerase (ARAI), EC 5.3.1.4, 5.3.1.5
   L-Arabinose <=> L-Ribulose  (cytosol)
   Genes: k141_750_25
   MetaNetX MNXR95922

54. L-ribulokinase (L-ribulose) (RBK_L1), EC 2.7.1.16
   ATP + L-Ribulose => ADP + H+ + L-Ribulose 5-phosphate  (cytosol)
   Genes: k141_1747_29 or k141_750_26
   Rhea 22072, 22073; KEGG R02439; MetaNetX MNXR103433

55. L-ribulose-phosphate 4-epimerase (RBP4E), EC 5.1.3.4
   L-Ribulose 5-phosphate <=> D-Xylulose 5-phosphate  (cytosol)
   Genes: k141_1752_16 or k141_750_24
   Rhea 22368, 22369; KEGG R05850; MetaNetX MNXR103434

56. L-ascorbate 6-phosphate lactonase (ASCBPL), EC 3.1.1.-
   L-ascorbate-6-phosphate + H2O => 3-keto-L-gulonate-6-phosphate + H+  (cytosol)
   Genes: k141_1967_15
   Rhea 28803, 28804; KEGG R07677; MetaNetX MNXR138067

57. 3-keto-L-gulonate 6-phosphate decarboxylase (KG6PDC), EC 4.1.1.85
   3-keto-L-gulonate-6-phosphate + H+ => CO2 + L-Xylulose 5-phosphate  (cytosol)
   Genes: k141_47_1
   Rhea 14353, 14354; KEGG R07125; MetaNetX MNXR100935

58. L-xylulose 5-phosphate 3-epimerase (X5PL3E), EC 5.-.-.-, 5.1.3.22
   L-Xylulose 5-phosphate => L-Ribulose 5-phosphate  (cytosol)
   Rhea 18497, 18498; KEGG R03244; MetaNetX MNXR105224

59. 3,5-cyclic-nucleotide phosphodiesterase (CDGUNPD)
   Cyclic diguanosine monophosphate + H2O => 5-Phosphoguanylyl(3->5)guanosine + H+  (cytosol)
   Genes: k141_1511_92 or k141_1619_97 or k141_379_15 or k141_691_9 or k141_957_34
   MetaNetX MNXR96524

60. 2,3-diaminopropionate amonnia lyase (DAPAL), EC 4.3.1.15
   2,3-diaminopropionate + H2O + H+ => 2 Ammonium + Pyruvate  (cytosol)
   Rhea 22084, 22085; KEGG R00195; MetaNetX MNXR97138

61. Diacetylchitobiose-6-phosphate hydrolase (DC6PH)
   Diacetylchitobiose-6-phosphate + H2O => N-Acetyl-D-glucosamine 6-phosphate + N-Acetyl-D-glucosamine  (cytosol)
   MetaNetX MNXR96671

62. 2,4-dihydroxyhept-2-ene-1,7-dioic acid aldolase (DHEDAA), EC 4.1.2.52
   2,4-Dihydroxyhept-2-enedioate => Pyruvate + Succinic semialdehyde  (cytosol)
   KEGG R01647; MetaNetX MNXR138233

63. 2,5-diketo-D-gluconate reductase (DKGLCNR1)
   2,5-diketo-D-gluconate + H+ + NADPH => 2-Dehydro-L-gulonate + NADP+  (cytosol)
   MetaNetX MNXR97489

64. 2-Dehydro-L-gulonate reductase to gluconate (NADH) (2DGULRGx)
   2-Dehydro-L-gulonate + H+ + NADH => D-Gluconate + NAD+  (cytosol)
   Genes: k141_592_1
   MetaNetX MNXR94785

65. 2-Dehydro-L-gulonate reductase to gluconate (NADPH) (2DGULRGy)
   2-Dehydro-L-gulonate + H+ + NADPH => D-Gluconate + NADP+  (cytosol)
   Genes: k141_592_1
   MetaNetX MNXR94786

66. 2-dehydro-L-gulonate reductase (NADH) (2DGULRx)
   2-Dehydro-L-gulonate + H+ + NADH => L-Idonate + NAD+  (cytosol)
   Genes: k141_592_1
   MetaNetX MNXR94787

67. 2-dehydro-L-gulonate reductase (NADPH) (2DGULRy)
   2-Dehydro-L-gulonate + H+ + NADPH => L-Idonate + NADP+  (cytosol)
   Genes: k141_592_1
   MetaNetX MNXR94788

68. 2,5-diketo-D-gluconate reductase (NADH) (DKGLCNR2x)
   2,5-diketo-D-gluconate + H+ + NADH => 5-Dehydro-D-gluconate + NAD+  (cytosol)
   Genes: k141_592_1
   Rhea 30103, 30104; MetaNetX MNXR97490

69. 2,5-diketo-D-gluconate reductase (NADPH) (DKGLCNR2y), EC 1.1.1.215
   2,5-diketo-D-gluconate + H+ + NADPH => 5-Dehydro-D-gluconate + NADP+  (cytosol)
   Genes: k141_592_1
   Rhea 27634, 27635; KEGG R08879; MetaNetX MNXR97491

70. Deoxyribokinase (DRBK), EC 2.7.1.15
   ATP + Deoxyribose => 2-Deoxy-D-ribose 5-phosphate + ADP + H+  (cytosol)
   Genes: k141_195_18
   KEGG R02750; MetaNetX MNXR97781

71. Deoxyribose-phosphate aldolase (DRPA), EC 4.1.2.4
   2-Deoxy-D-ribose 5-phosphate => Acetaldehyde + Glyceraldehyde 3-phosphate  (cytosol)
   Genes: k141_160_157
   Rhea 12821, 12822; KEGG R01066; MetaNetX MNXR97787

72. D(-)-tartrate dehydratase (DTARTD), EC 4.2.1.81
   D-tartrate => H2O + Oxaloacetate  (cytosol)
   Genes: k141_1728_1
   Rhea 18289, 18290; KEGG R00340; MetaNetX MNXR97802

73. D-fructose 1-phosphate phosphatase (F1PP)
   D-Fructose 1-phosphate + H2O => D-Fructose + Phosphate  (cytosol)
   Genes: k141_264_42 or k141_389_38

74. L-fucose isomerase (FCI), EC 5.3.1.3
   L-Fucose <=> L-fuculose  (cytosol)
   Genes: k141_1603_14
   MetaNetX MNXR99468

75. L-fuculokinase (FCLK), EC 2.7.1.51
   ATP + L-fuculose => ADP + L-Fuculose 1-phosphate + H+  (cytosol)
   Rhea 12376, 12377; KEGG R03241; MetaNetX MNXR99469

76. Beta-fructofuranosidase (FFSD), EC 3.2.1.26
   H2O + Sucrose 6-phosphate => D-Fructose + D-Glucose 6-phosphate  (cytosol)
   Genes: k141_1908_5
   KEGG R03921; MetaNetX MNXR99590

77. Fructoselysine phosphate deglycase (FRULYSDG)
   Fructoselysine Phosphate + H2O <=> D-Glucose 6-phosphate + L-Lysine  (cytosol)
   MetaNetX MNXR99653

78. Phosphoglucomutase (PGMT), EC 5.4.2.2, 5.4.2.5, 5.4.2.8
   D-Glucose 1-phosphate <=> D-Glucose 6-phosphate  (cytosol)
   Genes: k141_1745_36 or k141_1752_22 or k141_2120_8 or k141_689_8 or k141_756_9
   KEGG R08639; MetaNetX MNXR102548

79. Fructoselysine Kinase (FRULYSK)
   ATP + Fructoselysine => ADP + Fructoselysine Phosphate + H+  (cytosol)
   MetaNetX MNXR99655

80. Glycerol 2-phosphate phosphatase (periplasmic) (G2PPpp), EC 3.1.3.19
   Glycerol 2-phosphate + H2O => Glycerol + Phosphate  (periplasm)
   Genes: k141_2105_26
   Rhea 13105, 13106; KEGG R01043; MetaNetX MNXR99852

81. Glycerol-3-phosphatase (G3PT), EC 3.1.3.2, 3.1.3.21
   Glycerol 3-phosphate + H2O => Glycerol + Phosphate  (cytosol)
   Genes: k141_264_42
   KEGG R00841; MetaNetX MNXR99894

82. Galactarate dehydratase (GALCTD), EC 4.2.1.42
   D-Galactarate => 5-Dehydro-4-deoxy-D-glucarate + H2O  (cytosol)
   Genes: k141_264_38 or k141_667_3
   Rhea 16005, 16006; KEGG R05608; MetaNetX MNXR99955

83. 5-dehydro-4-deoxyglucarate aldolase (GLCRAL), EC 4.1.2.20
   5-Dehydro-4-deoxy-D-glucarate => 2-Hydroxy-3-oxopropanoate + Pyruvate  (cytosol)
   Rhea 27726, 27727; KEGG R02754; MetaNetX MNXR100219

84. Hydroxypyruvate isomerase (HPYRI), EC 5.3.1.22
   Hydroxypyruvate <=> 2-Hydroxy-3-oxopropanoate  (cytosol)
   Rhea 11952, 11953; KEGG R01394; MetaNetX MNXR100692

85. L-galactonate oxidoreductase (GALCTLO), EC 1.1.1.
   L-Galactonate + NAD+ => H+ + NADH + D-Tagaturonate  (cytosol)
   Rhea 30183, 30184; MetaNetX MNXR99956

86. Glucuronate isomerase (D-galacturonate) (GUI2), EC 5.3.1.12
   D-Galacturonate <=> D-Tagaturonate  (cytosol)
   Genes: k141_881_9
   KEGG R01983; MetaNetX MNXR100469

87. Tagaturonate reductase (TAGURr), EC 1.1.1.58
   D-Altronate + NAD+ <=> H+ + NADH + D-Tagaturonate  (cytosol)
   Genes: k141_881_7
   Rhea 17813, 17814; KEGG R02555; MetaNetX MNXR104710

88. Galactonate dehydratase (GALCTND), EC 4.2.1.140, 4.2.1.6
   D-Galactonate => 2-Dehydro-3-deoxy-D-galactonate + H2O  (cytosol)
   Rhea 18649, 18650; KEGG R03033; MetaNetX MNXR99957

89. 2-dehydro-3-deoxygalactonokinase (DDGALK), EC 2.7.1.178, 2.7.1.58
   2-Dehydro-3-deoxy-D-galactonate + ATP => 2-Dehydro-3-deoxy-D-galactonate 6-phosphate + ADP + H+  (cytosol)
   Rhea 16525, 16526; KEGG R03387; MetaNetX MNXR97213

90. Aldose-1-epimerase (GALM2pp), EC 5.1.3.3
   Beta D-Galactose => D-Galactose  (periplasm)
   Genes: k141_58_49
   Rhea 28675, 28676; MetaNetX MNXR99987

91. A-galactosidase (melibiose) (GALS3), EC 3.2.1.22
   H2O + Melibiose => D-Galactose + D-Glucose  (cytosol)
   Genes: k141_2095_7 or k141_756_16 or k141_91_9
   MetaNetX MNXR138470

92. Galactokinase (GALKr), EC 2.7.1.6
   ATP + D-Galactose <=> ADP + Alpha-D-Galactose 1-phosphate + H+  (cytosol)
   Genes: k141_750_19
   Rhea 13553, 13554; KEGG R01092; MetaNetX MNXR99985

93. UDPglucose--hexose-1-phosphate uridylyltransferase (UGLT), EC 2.7.7.12
   Alpha-D-Galactose 1-phosphate + UDPglucose <=> D-Glucose 1-phosphate + UDPgalactose  (cytosol)
   Rhea 13989, 13990; KEGG R00955; MetaNetX MNXR143436

94. Maltodextrin phosphorylase (maltopentaose) (MLTP1), EC 2.4.1.1
   Maltopentaose + Phosphate <=> D-Glucose 1-phosphate + Maltotetraose  (cytosol)
   Genes: k141_1603_30
   Rhea 29647, 29648; MetaNetX MNXR101632

95. Maltodextrin phosphorylase (maltohexaose) (MLTP2), EC 2.4.1.1
   Maltohexaose + Phosphate <=> D-Glucose 1-phosphate + Maltopentaose  (cytosol)
   Genes: k141_1603_30
   Rhea 29683, 29684; MetaNetX MNXR101633

96. Maltodextrin phosphorylase (maltoheptaose) (MLTP3), EC 2.4.1.1
   Maltoheptaose + Phosphate <=> D-Glucose 1-phosphate + Maltohexaose  (cytosol)
   Genes: k141_1603_30
   MetaNetX MNXR101634

97. Amylomaltase (maltohexaose) (AMALT4), EC 2.4.1.25
   Maltose + Maltohexaose => D-Glucose + Maltoheptaose  (cytosol)
   Genes: k141_1745_60
   MetaNetX MNXR95803

98. Maltodextrin glucosidase (maltoheptaose) (MLTG5), EC 3.2.1.20
   H2O + Maltoheptaose => D-Glucose + Maltohexaose  (cytosol)
   Genes: k141_749_18 or k141_91_9
   MetaNetX MNXR101623

99. Maltodextrin glucosidase (maltohexaose) (MLTG4), EC 3.2.1.20
   H2O + Maltohexaose => D-Glucose + Maltopentaose  (cytosol)
   Genes: k141_749_18 or k141_91_9
   MetaNetX MNXR101622

100. Amylomaltase (maltopentaose) (AMALT3), EC 2.4.1.25
   Maltose + Maltopentaose => D-Glucose + Maltohexaose  (cytosol)
   Genes: k141_1745_60
   MetaNetX MNXR95802

101. Maltodextrin glucosidase (maltopentaose) (MLTG3), EC 3.2.1.20, 3.2.1.74
   H2O + Maltopentaose => D-Glucose + Maltotetraose  (cytosol)
   Genes: k141_749_18 or k141_91_9
   MetaNetX MNXR101621

102. Amylomaltase (maltotetraose) (AMALT2), EC 2.4.1.25
   Maltose + Maltotetraose => D-Glucose + Maltopentaose  (cytosol)
   Genes: k141_1745_60
   MetaNetX MNXR95801

103. Maltodextrin glucosidase (maltotetraose) (MLTG2)
   H2O + Maltotetraose => D-Glucose + Maltotriose  (cytosol)
   Genes: k141_749_18 or k141_749_25 or k141_91_9
   MetaNetX MNXR101620

104. Amylomaltase (maltotriose) (AMALT1), EC 2.4.1.25
   Maltose + Maltotriose => D-Glucose + Maltotetraose  (cytosol)
   Genes: k141_1745_60
   MetaNetX MNXR95800

105. Maltodextrin glucosidase (maltotriose) (MLTG1), EC 3.2.1.20
   H2O + Maltotriose => D-Glucose + Maltose  (cytosol)
   Genes: k141_161_32 or k141_749_18 or k141_749_25 or k141_91_9
   MetaNetX MNXR101619

106. Maltose trehalose isomerase (MTI), EC 5.4.99.16
   Trehalose <=> Maltose  (cytosol)
   Genes: k141_488_6 or k141_749_25
   Rhea 15145, 15146; KEGG R01557, R06218; MetaNetX MNXR101757

107. UDPglucose 4-epimerase (UDPG4E), EC 5.1.3.2
   UDPglucose <=> UDPgalactose  (cytosol)
   Genes: k141_1220_20 or k141_1729_108 or k141_1967_24 or k141_1967_67 or k141_957_35 or k141_960_47
   Rhea 22168, 22169; KEGG R00291; MetaNetX MNXR143428

108. Galactitol-1-phosphate dehydrogenase (GLTPD), EC 1.1.1.251
   Galactitol 1-phosphate + NAD+ <=> H+ + NADH + D-Tagatose 6-phosphate  (cytosol)
   Genes: k141_58_129
   KEGG R05571; MetaNetX MNXR100275

109. Phosphofructokinase (PFK_2), EC 2.7.1.11, 2.7.1.144, 2.7.1.56
   ATP + D-Tagatose 6-phosphate => ADP + H+ + D-Tagatose 1,6-biphosphate  (cytosol)
   Genes: k141_1867_9 or k141_373_53 or k141_389_32 or k141_568_66
   Rhea 12420, 12421; KEGG R03236; MetaNetX MNXR102509

110. Phosphogluconate phosphatase (GNP)
   6-Phospho-D-gluconate + H2O => D-Gluconate + Phosphate  (cytosol)
   Genes: k141_892_2

111. Hydroxypyruvate reductase (NADH) (HPYRRx), EC 1.1.1.26, 1.1.1.29, 1.1.1.81
   H+ + Hydroxypyruvate + NADH => (R)-Glycerate + NAD+  (cytosol)
   Genes: k141_350_50 or k141_389_27 or k141_570_19 or k141_592_1
   Rhea 17905, 17906; KEGG R01388; MetaNetX MNXR100325

112. Hydroxypyruvate reductase (NADPH) (HPYRRy), EC 1.1.1.79, 1.1.1.81
   H+ + Hydroxypyruvate + NADPH => (R)-Glycerate + NADP+  (cytosol)
   Genes: k141_389_27 or k141_592_1
   Rhea 18657, 18658; KEGG R01392; MetaNetX MNXR100336

113. Myo-Inositol:oxygen oxidoreductase (INOSTO), EC 1.13.99.1
   Myo-Inositol + O2 <=> D-Glucuronate + H2O + H+  (cytosol)
   Genes: k141_1978_1
   Rhea 23696, 23697; KEGG R01184; MetaNetX MNXR100839

114. Glucuronate isomerase (D-glucuronate) (GUI1), EC 5.3.1.12
   D-Glucuronate <=> D-Fructuronate  (cytosol)
   Genes: k141_881_9
   Rhea 13049, 13050; KEGG R01482; MetaNetX MNXR100468

115. Mannonate oxidoreductase (MANAO), EC 1.1.1.57
   D-Mannonate + NAD+ <=> D-Fructuronate + H+ + NADH  (cytosol)
   Genes: k141_371_12
   Rhea 15729, 15730; KEGG R02454; MetaNetX MNXR101389

116. B-galactosidase (LACZ), EC 3.2.1.108, 3.2.1.23
   H2O + Lactose => D-Galactose + D-Glucose  (cytosol)
   Genes: k141_160_57 or k141_188_19 or k141_2095_11 or k141_2105_86
   Rhea 10076, 10077; KEGG R01100, R06114; MetaNetX MNXR101000

117. B-galactosidase (LACZpp), EC 3.2.1.108, 3.2.1.23
   H2O + Lactose => D-Galactose + D-Glucose  (periplasm)
   Genes: k141_188_19 or k141_58_84
   Rhea 10076, 10077; KEGG R01100, R06114; MetaNetX MNXR101000

118. Lyxose isomerase (LYXI), EC 5.3.1.-
   L-Lyxose => L-Xylulose  (cytosol)
   Genes: k141_753_49
   KEGG R01906; MetaNetX MNXR138561

119. L-xylulokinase (XYLK2), EC 2.7.1.53
   ATP + L-Xylulose => ADP + H+ + L-Xylulose 5-phosphate  (cytosol)
   Rhea 18869, 18870; KEGG R01901; MetaNetX MNXR138925

120. Malate decarboxylating oxidoreductase (decarboxylating) (MALDDH), EC 1.1.1.83
   D-Malate + NAD+ => CO2 + NADH + Pyruvate  (cytosol)
   Genes: k141_1938_61
   Rhea 18365, 18366; KEGG R00215; MetaNetX MNXR101339

121. 2-O-alpha-mannosyl-6-phosphate-D-glycerate hydrolase (MANPGH), EC 3.2.1.170
   H2O + 2(alpha-D-Mannosyl-6-phosphate)-D-glycerate => (R)-Glycerate + D-Mannose 6-phosphate  (cytosol)
   KEGG R09645; MetaNetX MNXR101397

122. Mannose 6-phosphate phosphatase (MN6PP)
   H2O + D-Mannose 6-phosphate => D-Mannose + Phosphate  (cytosol)
   Genes: k141_264_42 or k141_389_38
   Rhea 28554, 28555; MetaNetX MNXR101671

123. Hexokinase (D-mannose:ATP) (HEX4), EC 2.7.1.1, 2.7.1.7
   ATP + D-Mannose => ADP + H+ + D-Mannose 6-phosphate  (cytosol)
   Genes: k141_1780_7 or k141_491_4
   Rhea 11028, 11029; KEGG R01326; MetaNetX MNXR95795

124. Phosphomannomutase (PMANM), EC 5.4.2.8
   D-Mannose 1-phosphate <=> D-Mannose 6-phosphate  (cytosol)
   Genes: k141_1752_22 or k141_689_8
   Rhea 11140, 11141; KEGG R01818; MetaNetX MNXR101729

125. 2-methylcitrate dehydratase (MCITD), EC 4.2.1.79
   2-Methylcitrate => Cis-2-Methylaconitate + H2O  (cytosol)
   Rhea 17725, 17726; KEGG R04424; MetaNetX MNXR101413

126. 2-methylisocitrate dehydratase (MICITDr), EC 4.2.1.99
   Cis-2-Methylaconitate + H2O <=> Methylisocitrate  (cytosol)
   Genes: k141_373_44
   Rhea 17941, 17942; KEGG R04425; MetaNetX MNXR101580

127. 1-O-Methyl-Beta-D-glucuronidase (METGLCUR)
   H2O + 1-O-methyl-Beta-D-glucuronate => D-Glucuronate + Methanol  (cytosol)
   Genes: k141_195_51

128. Alcohol dehydrogenase (methanol) (ALCD1), EC 1.1.1.244
   Methanol + NAD+ <=> Formaldehyde + H+ + NADH  (cytosol)
   Genes: k141_753_46
   Rhea 19401, 19402; KEGG R00605; MetaNetX MNXR95708

129. D-mannonate hydrolyase (MNNH), EC 4.2.1.8
   D-Mannonate => 2-Dehydro-3-deoxy-D-gluconate + H2O  (cytosol)
   Genes: k141_1103_122 or k141_867_7
   Rhea 20097, 20098; KEGG R05606; MetaNetX MNXR138624

130. 2-Oxobutanoate formate lyase (OBTFL), EC 2.3.1.54
   2-Oxobutanoate + CoA => Formate + Propanoyl-CoA  (cytosol)
   Genes: k141_2003_8 or k141_957_31 or (k141_2003_7 and k141_2003_8)
   Rhea 28054, 28055; KEGG R06987; MetaNetX MNXR102135

131. Phosphoglycolate phosphatase (PGLYCP), EC 3.1.3.18
   2-Phosphoglycolate + H2O => Glycolate + Phosphate  (cytosol)
   Genes: k141_1270_55 or k141_1729_17 or k141_1730_19 or k141_2120_8
   Rhea 14369, 14370; KEGG R01334; MetaNetX MNXR102543

132. Phosphopentomutase (PPM), EC 5.4.2.2, 5.4.2.7
   Alpha-D-Ribose 1-phosphate <=> Alpha-D-Ribose 5-phosphate  (cytosol)
   Genes: k141_1752_22 or k141_689_8
   MetaNetX MNXR103115

133. Ribose 5-phosphate phosphatase (R5PP)
   H2O + Alpha-D-Ribose 5-phosphate => Phosphate + D-Ribose  (cytosol)
   Genes: k141_264_42 or k141_389_38
   MetaNetX MNXR103410

134. Ribokinase (RBK), EC 2.7.1.15
   ATP + D-Ribose => ADP + H+ + Alpha-D-Ribose 5-phosphate  (cytosol)
   Genes: k141_195_18
   MetaNetX MNXR103431

135. Ribose 5-phosphate phosphatase (R5PPpp)
   H2O + Alpha-D-Ribose 5-phosphate => Phosphate + D-Ribose  (periplasm)
   Genes: k141_2105_26
   MetaNetX MNXR103410

136. L-rhamnose isomerase (RMI), EC 5.3.1.14
   L-Rhamnose <=> L-Rhamnulose  (cytosol)
   Genes: k141_753_49
   Rhea 23160, 23161; KEGG R02437; MetaNetX MNXR104038

137. Rhamnulokinase (RMK), EC 2.7.1.5
   ATP + L-Rhamnulose => ADP + H+ + L-Rhamnulose 1-phosphate  (cytosol)
   Genes: k141_753_50
   Rhea 20117, 20118; KEGG R03014; MetaNetX MNXR104039

138. Sucrose hydrolyzing enzyme (SUCR), EC 2.4.1.10, 2.4.1.4, 2.4.1.9, 3.2.1.10, 3.2.1.20, 3.2.1.26, 3.2.1.48
   H2O + Sucrose => D-Fructose + D-Glucose  (cytosol)
   Genes: k141_1908_5 or k141_749_18
   KEGG R00801, R06087; MetaNetX MNXR104638

139. D Tagatose 1 phosphate kinase (TAG1PK)
   ATP + D-Tagatose-1-phosphate => ADP + 3 H+ + D-Tagatose 1,6-biphosphate  (cytosol)
   MetaNetX MNXR104664

140. Trehalose-6-phosphate hydrolase (TRE6PH), EC 3.2.1.122, 3.2.1.93
   H2O + Alpha,alpha'-Trehalose 6-phosphate => D-Glucose 6-phosphate + D-Glucose  (cytosol)
   Genes: k141_488_6 or k141_749_25
   Rhea 23008, 23009; KEGG R00837, R06113; MetaNetX MNXR104925

141. Trehalose-phosphatase (TRE6PP), EC 3.1.3.12
   H2O + Alpha,alpha'-Trehalose 6-phosphate => Phosphate + Trehalose  (cytosol)
   Genes: k141_58_191
   Rhea 23420, 23421; KEGG R02778, R06228; MetaNetX MNXR104926

142. UDP-N-acetyl-D-galactosamine pyrophosphohydrolase (periplasm) (UACGALPpp), EC 3.6.1.45
   H2O + UDP-N-acetyl-D-galactosamine => N-Acetyl-D-galactosamine 1-phosphate + 2 H+ + UMP  (periplasm)
   Genes: k141_1619_103
   MetaNetX MNXR105017

143. N-acetyl-D-galactosamine 1-phosphatase (periplasm) (ACGAL1PPpp), EC 3.1.3.10
   N-Acetyl-D-galactosamine 1-phosphate + H2O => N-Acetyl-D-galactosamine + Phosphate  (periplasm)
   MetaNetX MNXR95233

144. UDP-N-acetyl-D-glucosamine pyrophosphohydrolase (periplasm) (UACGAMPpp), EC 3.6.1.45
   H2O + UDP-N-acetyl-D-glucosamine => N-Acetyl-D-glucosamine 1-phosphate + 2 H+ + UMP  (periplasm)
   Genes: k141_1619_103
   MetaNetX MNXR105020

145. UDPgalactose pyrophosphohydrolase (UDPGALPpp), EC 3.6.1.45
   H2O + UDPgalactose => Alpha-D-Galactose 1-phosphate + 2 H+ + UMP  (periplasm)
   Genes: k141_1619_103
   MetaNetX MNXR105060

146. UDPglucose pyrophosphohydrolase (UDPGPpp), EC 3.6.1.45, 3.6.1.8, 3.6.1.9
   H2O + UDPglucose => D-Glucose 1-phosphate + 2 H+ + UMP  (periplasm)
   Genes: k141_1619_103
   Rhea 29555, 29556; KEGG R00287; MetaNetX MNXR143430

147. UDP-D-glucuronate pyrophosphohydrolase (periplasm) (UGLCURPpp)
   H2O + UDP-D-glucuronate => D-Glucuronate 1-phosphate + 2 H+ + UMP  (periplasm)
   Genes: k141_1619_103
   Rhea 29559, 29560; MetaNetX MNXR105055

148. Acyl-CoA dehydrogenase (pentanoyl-CoA) (VCOAD)
   FAD + Pentanoyl-CoA <=> FADH2 + Pent-2-enoyl-CoA  (cytosol)
   Genes: k141_1938_21
   Rhea 43456, 43457; MetaNetX MNXR105196

149. Xylose isomerase (XYLI1), EC 5.3.1.5
   D-Xylose <=> D-Xylulose  (cytosol)
   Genes: k141_1747_30
   Rhea 22816, 22817; KEGG R01432; MetaNetX MNXR105253

150. Xylulokinase (XYLK), EC 2.7.1.17
   ATP + D-Xylulose => ADP + H+ + D-Xylulose 5-phosphate  (cytosol)
   Genes: k141_1747_29 or k141_750_26
   Rhea 10964, 10965; KEGG R01639; MetaNetX MNXR105255

151. Phenylacetate-CoA ligase (PACCOAL), EC 6.2.1.30
   ATP + CoA + Phenylacetic acid => AMP + Phenylacetyl-CoA + Diphosphate  (cytosol)
   Genes: k141_1967_2
   Rhea 20956, 20957; KEGG R02539; MetaNetX MNXR102315

152. Phenylacetyl-CoA thioesterase (PACOAT)
   H2O + Phenylacetyl-CoA => CoA + H+ + Phenylacetic acid  (cytosol)

Genes: k141_264_26, k141_667_45, k141_592_1, k141_160_183, k141_753_59, k141_58_151, k141_1103_81, k141_1169_31, k141_1967_110, k141_58_108, k141_753_46, k141_1103_26, k141_58_129, k141_610_12, k141_1103_121, k141_1270_32, k141_191_19, k141_2105_26, k141_749_27, k141_667_3, k141_1745_60, k141_160_66, k141_1619_106, k141_1780_7, k141_1603_14, k141_750_25, k141_1967_15, k141_1511_92, k141_1619_97, k141_379_15, k141_691_9, k141_957_34, k141_667_5, k141_1967_91, k141_195_18, k141_160_157, k141_1728_1, k141_264_42, k141_389_38, k141_750_24, k141_1908_5, k141_1745_32, k141_161_70, k141_264_38, k141_750_19, k141_58_49, k141_2095_7, k141_756_16, k141_91_9, k141_892_2, k141_881_9, k141_491_4, k141_1908_7, k141_350_50, k141_389_27, k141_570_19, k141_1978_1, k141_47_1, k141_160_57, k141_188_19, k141_2095_11, k141_2105_86, k141_58_84, k141_753_49, k141_1938_61, k141_616_20, k141_691_11, k141_750_16, k141_960_34, k141_371_12, k141_195_51, k141_373_44, k141_161_32, k141_749_18, k141_749_25, k141_1603_30, k141_1131_21, k141_1131_20, k141_373_15, k141_373_14, k141_1103_122, k141_867_7, k141_488_6, k141_2003_8, k141_957_31, k141_2003_7, k141_160_217, k141_1967_2, k141_1867_9, k141_373_53, k141_389_32, k141_568_66, k141_1270_55, k141_1729_17, k141_1730_19, k141_2120_8, k141_1745_36, k141_1752_22, k141_689_8, k141_756_9, k141_58_191, k141_1217_94, k141_58_190, k141_1747_29, k141_750_26, k141_1752_16, k141_753_50, k141_753_47, k141_881_7, k141_1131_26, k141_1619_103, k141_1220_20, k141_1729_108, k141_1967_24, k141_1967_67, k141_957_35, k141_960_47, k141_1938_21, k141_1747_30